Starch and sucrose metabolism in Treponema denticola ATCC 33520
Subsystem of AGORA2 Treponema denticola ATCC 33520, a genome-scale metabolic model of Treponema denticola ATCC 33520, version 2.01. It holds 10 reactions and 5 genes.

- Maltose + maltotriose → D-glucose + Maltotetraose in the cytosol. Amylomaltase (maltotriose) (EC 2.4.1.25), encoded by HMPREF9722_RS04840. MetaNetX MNXR94163.
- H2O + alpha-Methyl-D-glucoside ⇌ D-glucose + methanol in the cytosol. beta-glucosidase (methyl-alpha-D-glucoside) (EC 3.2.1.21), encoded by HMPREF9722_RS07020. MetaNetX MNXR94312.
- H2O + beta-Methylglucoside ⇌ D-glucose + methanol in the cytosol. beta-glucosidase (EC 3.2.1.21), encoded by HMPREF9722_RS07020. MetaNetX MNXR94313.
- Maltose + Maltotetraose → D-glucose + maltopentaose in the cytosol. Amylomaltase (maltotetraose) (EC 2.4.1.25), encoded by HMPREF9722_RS04840. MetaNetX MNXR94164.
- Maltose + maltopentaose → D-glucose + Maltohexaose in the cytosol. Amylomaltase (maltopentaose) (EC 2.4.1.25), encoded by HMPREF9722_RS04840. MetaNetX MNXR94165.
- Maltose + Maltohexaose → D-glucose + maltoheptaose in the cytosol. Amylomaltase (maltohexaose) (EC 2.4.1.25), encoded by HMPREF9722_RS04840. MetaNetX MNXR94166.
- cellobiose + H2O → 2 D-glucose in the cytosol. 1,4-beta-D-Glucan glucohydrolase (EC 3.2.1.21), encoded by HMPREF9722_RS07020. MetaNetX MNXR6106.
- ADP alpha-D-glucoside(2-) → ADP + Glycogen + H+ in the cytosol. glycogen synthase (ADPGlc) (EC 2.4.1.21), encoded by HMPREF9722_RS08400. MetaNetX MNXR80378.
- Glycogen + phosphate → D-Glucose 1-phosphate in the cytosol. glycogen phosphorylase, encoded by HMPREF9722_RS04705. MetaNetX MNXR93939.
- H2O + Trehalose → 2 D-glucose in the cytosol. Alpha, Alpha-Trehalase (EC 3.2.1.28), encoded by HMPREF9722_RS11080. KEGG R06103; MetaNetX MNXR95163.

Genes: HMPREF9722_RS04840, HMPREF9722_RS07020, HMPREF9722_RS04705, HMPREF9722_RS08400, HMPREF9722_RS11080